P_copri_DSM18205 (cumbof/muODE): 4-hydroxymandelate degradation
Organism: an organism or community that the file does not name
4 reactions and 2 genes.

- H2O + NAD + p-Hydroxybenzaldehyde ⇌ 2 H+ + NADH + 4-Hydroxybenzoate in the cytosol. 4-hydroxybenzaldehyde:NAD+ oxidoreductase (EC 1.2.1.28), encoded by NZ_GG662014_1_295.
- H2O + NADP + p-Hydroxybenzaldehyde ⇌ 2 H+ + NADPH + 4-Hydroxybenzoate in the cytosol. 4-Hydroxybenzaldehyde:NADP+ oxidoreductase (EC 1.2.1.96), encoded by NZ_GG662014_1_295 or NZ_GG662014_1_735.
- H2O + NAD + 3-Hydroxybenzaldehyde ⇌ 2 H+ + NADH + 3-Hydroxybenzoate in the cytosol. 3-hydroxybenzaldehyde:NAD+ oxidoreductase (EC 1.2.1.28), encoded by NZ_GG662014_1_295.
- NAD + D-glucose-6-phosphate → H+ + NADH + 6-phospho-D-glucono-1-5-lactone in the cytosol. G6PDH1 (EC 1.2.1.64), encoded by NZ_GG662014_1_295.